KEGGModel (opencobra/cobratoolbox): Pentose and glucuronate interconversions
Organism: an organism or community that the file does not name
68 reactions.
The model file names no subsystems; reactions are grouped by the subsystem or pathway that their identifiers have in BiGG, VMH, KEGG or MetaCyc, so a group may be only a fragment of its pathway.

reaction | equation | compartment | EC | gene rule | PMID
UTP:alpha-D-glucose-1-phosphate uridylyltransferase | g1p + UTP C9H11N2O15P3 <-> Diphosphate + udpg | cytosol | - | - | -
UDPglucose:NAD+ oxidoreductase | H2O + 2 NAD+ + udpg <-> 2 H+ + 2 NADH + UDP-D-glucuronate | cytosol | - | - | -
UTP:1-phospho-alpha-D-glucuronate uridylyltransferase | UTP C9H11N2O15P3 + D-Glucuronate 1-phosphate <-> Diphosphate + UDP-D-glucuronate | cytosol | - | - | -
UDPglucuronate beta-D-glucuronosyltransferase (acceptor-unspecific) | UDP-D-glucuronate + ROH <-> UDP C9H11N2O12P2 + Glucuronide | cytosol | - | - | -
beta-D-Glucuronoside glucuronosohydrolase | H2O + Glucuronide <-> Alcohol + D-Glucuronate | cytosol | - | - | -
ATP:D-glucuronate 1-phosphotransferase | ATP C10H12N5O13P3 + D-Glucuronate <-> ADP C10H12N5O10P2 + D-Glucuronate 1-phosphate | cytosol | - | - | -
L-Gulonate:NADP+ 6-oxidoreductase | NADP+ + guln <-> H+ + NADPH + D-Glucuronate | cytosol | - | - | -
D-Glucuronate ketol-isomerase | D-Glucuronate <-> D-Fructuronate | cytosol | - | - | -
D-Mannonate:NAD+ 5-oxidoreductase | NAD+ + mana <-> H+ + NADH + D-Fructuronate | cytosol | - | - | -
Xylitol:NADP+ oxidoreductase | NADP+ + xylt <-> H+ + NADPH + Xylose | cytosol | - | - | -
D-xylose:NAD+ 1-oxidoreductase | NAD+ + Xylose <-> H+ + NADH + D-Xylonolactone | cytosol | - | - | -
D-xylose:NADP+ 1-oxidoreductase | NADP+ + Xylose <-> H+ + NADPH + D-Xylonolactone | cytosol | - | - | -
D-Xylonolactone lactonohydrolase | H2O + D-Xylonolactone <-> D-Xylonate | cytosol | - | - | -
D-Xylonate hydro-lyase | D-Xylonate <-> H2O + 2-Dehydro-3-deoxy-L-pentonate | cytosol | - | - | -
2-Dehydro-3-deoxy-D-pentanoate glycoaldehyde-lyase | 2-Dehydro-3-deoxy-L-pentonate <-> pyr + Glycolaldehyde | cytosol | - | - | -
L-Xylulose 1-phosphate lactaldehyde-lyase | L-Xylulose 1-phosphate <-> dhap + Glycolaldehyde | cytosol | - | - | -
2-dehydro-3-deoxy-D-arabinonate hydro-lyase (2,5-dioxopentanoate-forming) | 2-Dehydro-3-deoxy-L-pentonate <-> H2O + 2,5-Dioxopentanoate | cytosol | - | - | -
2,5-dioxopentanoate:NADP+ 5-oxidoreductase | H2O + NADP+ + 2,5-Dioxopentanoate <-> H+ + akg + NADPH | cytosol | - | - | -
D-Xylose ketol-isomerase | Xylose <-> D-Lyxulose | cytosol | - | - | -
ATP:D-xylulose 5-phosphotransferase | ATP C10H12N5O13P3 + D-Lyxulose <-> ADP C10H12N5O10P2 + xu5p-D | cytosol | - | - | -
L-ribulose-5-phosphate 4-epimerase | ru5p-L <-> xu5p-D | cytosol | - | - | -
Xylitol:NAD+ 2-oxidoreductase (D-xylulose-forming) | NAD+ + xylt <-> H+ + NADH + D-Lyxulose | cytosol | - | - | -
D-Lyxose ketol-isomerase | D-Lyxulose <-> D-Lyxose | cytosol | - | - | -
D-arabinitol:NAD 4-oxidoreductase | NAD+ + D-Lyxitol <-> H+ + NADH + D-Lyxulose | cytosol | - | - | -
D-arabinitol:NADP+ oxidoreductase | NADP+ + D-Lyxitol <-> H+ + NADPH + D-Lyxulose | cytosol | - | - | -
D-Ribitol-5-phosphate:NAD+ 2-oxidoreductase | NAD+ + Ribitol 5-phosphate <-> H+ + NADH + ru5p-D | cytosol | - | - | -
D-Ribitol-5-phosphate:NADP+ 2-oxidoreductase | NADP+ + Ribitol 5-phosphate <-> H+ + NADPH + ru5p-D | cytosol | - | - | -
ATP:D-ribulose 5-phosphotransferase | ATP C10H12N5O13P3 + D-Ribulose <-> ADP C10H12N5O10P2 + ru5p-D | cytosol | - | - | -
D-Altronate hydro-lyase | D-Altronate <-> H2O + 2-Dehydro-3-deoxy-D-gluconate | cytosol | - | - | -
2-Dehydro-3-deoxy-D-gluconate:NAD+ 5-oxidoreductase | NAD+ + 2-Dehydro-3-deoxy-D-gluconate <-> H+ + NADH + 2,5-Diketo-3-deoxy-D-gluconate | cytosol | - | - | -
5-Dehydro-4-deoxy-D-glucuronate ketol-isomerase | 5-Dehydro-4-deoxy-D-glucuronate <-> 2,5-Diketo-3-deoxy-D-gluconate | cytosol | - | - | -
D-mannonate hydro-lyase | mana <-> H2O + 2-Dehydro-3-deoxy-D-gluconate | cytosol | - | - | -
L-Arabitol:NAD+ 1-oxidoreductase | NAD+ + abt <-> H+ + NADH + arab-L | cytosol | - | - | -
L-Arabitol:NADP+ 1-oxidoreductase | NADP+ + abt <-> H+ + NADPH + arab-L | cytosol | - | - | -
L-Arabinose ketol-isomerase | arab-L <-> rbl-L | cytosol | - | - | -
ATP:L-ribulose 5-phosphotransferase | ATP C10H12N5O13P3 + rbl-L <-> ADP C10H12N5O10P2 + ru5p-L | cytosol | - | - | -
L-ribulose-5-phosphate 3-epimerase | ru5p-L <-> xu5p-L | cytosol | - | - | -
ATP:L-xylulose 5-phosphotransferase | ATP C10H12N5O13P3 + L-Lyxulose <-> ADP C10H12N5O10P2 + xu5p-L | cytosol | - | - | -
3-dehydro-L-gulonate-6-phosphate carboxy-lyase | H+ + 3-keto-L-gulonate-6-phosphate <-> CO2 + xu5p-L | cytosol | - | - | -
L-Arabitol:NAD+ 2-oxidoreductase (L-ribulose-forming) | NAD+ + abt <-> H+ + NADH + rbl-L | cytosol | - | - | -
Ribitol:ferricytochrome-c 2-oxidoreductase | 2 Cytochrome c3+ + Ribitol <-> 2 H+ + 2 Cytochrome c2+ + D-Ribulose | cytosol | - | - | -
Ribitol:NAD+ 2-oxidoreductase | NAD+ + Ribitol <-> H+ + NADH + D-Ribulose | cytosol | - | - | -
D-arabinitol:NAD+ 2-oxidoreductase (D-ribulose-forming) | NAD+ + D-Lyxitol <-> H+ + NADH + D-Ribulose | cytosol | - | - | -
D-arabinitol:NADP+ oxidoreductase | NADP+ + D-Lyxitol <-> H+ + NADPH + D-Ribulose | cytosol | - | - | -
L-Arabitol:NAD+ 4-oxidoreductase (L-xylulose-forming) | NAD+ + abt <-> H+ + NADH + L-Lyxulose | cytosol | - | - | -
ATP:L-rhamnulose 1-phosphotransferase | ATP C10H12N5O13P3 + L-Lyxulose <-> ADP C10H12N5O10P2 + L-Xylulose 1-phosphate | cytosol | - | - | -
Xylitol:NADP+ 4-oxidoreductase (L-xylulose-forming) | NADP+ + xylt <-> H+ + NADPH + L-Lyxulose | cytosol | - | - | -
3-Dehydro-L-gulonate carboxy-lyase | 3-Dehydro-L-gulonate <-> CO2 + L-Lyxulose | cytosol | - | - | -
Lyxose isomerase | L-Lyxulose <-> lyx-L | cytosol | - | - | -
xylitol:NAD oxidoreductase | NAD+ + xylt <-> H+ + NADH + L-Lyxulose | cytosol | - | - | -
Poly(1,4-alpha-D-galacturonate) galacturonohydrolase | H2O <-> D-Galacturonate | cytosol | - | - | -
D-Galacturonate ketol-isomerase | D-Galacturonate <-> D-Tagaturonate | cytosol | - | - | -
D-Altronate:NAD+ 3-oxidoreductase | NAD+ + D-Altronate <-> H+ + NADH + D-Tagaturonate | cytosol | - | - | -
Poly(1,4-alpha-D-galacturonate) galacturonohydrolase | H2O <-> D-Galacturonate | cytosol | - | - | -
rxn05122 | H2O + Digalacturonate <-> 2 D-Galacturonate | cytosol | - | - | -
rxn07491 | NADP+ + galctn-L <-> H+ + NADPH + D-Galacturonate | cytosol | - | - | -
Poly(1,4-alpha-D-galacturonate) glycanohydrolase | H2O <-> Digalacturonate | cytosol | - | - | -
Pectin pectylhydrolase | 2 H2O + Pectin <-> 2 meoh + Pectate | cytosol | - | - | -
Pectin pectylhydrolase | 2 H2O + Pectin <-> 2 meoh + Pectate | cytosol | - | - | -
L-Gulonate:NAD+ 3-oxidoreductase | NAD+ + guln <-> H+ + NADH + 3-Dehydro-L-gulonate | cytosol | - | - | -
3-Dehydro-L-gulonate:NAD+ 2-oxidoreductase | NAD+ + 3-Dehydro-L-gulonate <-> H+ + NADH + 2,3-Dioxo-L-gulonate | cytosol | - | - | -
3-Dehydro-L-gulonate:NADP+ 2-oxidoreductase | NADP+ + 3-Dehydro-L-gulonate <-> H+ + NADPH + 2,3-Dioxo-L-gulonate | cytosol | - | - | -
rxn03111 | H2O + 2,3-Dioxo-L-gulonate <-> CO2 + L-Xylonate | cytosol | - | - | -
rxn03274 | H2O + 2,3-Dioxo-L-gulonate <-> CO2 + L-lyxonate | cytosol | - | - | -
ATP:3-dehydro-L-gulonate 6-phosphotransferase | ATP C10H12N5O13P3 + 3-Dehydro-L-gulonate <-> ADP C10H12N5O10P2 + 3-keto-L-gulonate-6-phosphate | cytosol | - | - | -
CTP:D-ribitol-5-phosphate cytidylyltransferase | CTP C9H12N3O14P3 + Ribitol 5-phosphate <-> Diphosphate + CDP-ribitol | cytosol | - | - | -
4-(4-Deoxy-alpha-D-gluc-4-enuronosyl)-D-galacturonate lyase | 4-(4-Deoxy-alpha-D-gluc-4-enuronosyl)-D-galacturonate <-> 2 5-Dehydro-4-deoxy-D-glucuronate | cytosol | - | - | -
Boundary reactions, cytosol, both ways: 4-(4-Deoxy-alpha-D-gluc-4-enuronosyl)-D-galacturonate.